One subsystem of AGORA2 Streptococcus pneumoniae PNI0006, a genome-scale metabolic model of Streptococcus pneumoniae PNI0006, version 2.01: 30 reactions and 30 genes.

reaction | equation | compartment | EC | gene rule | PMID
6-phospho-beta-glucosidase | H2O + Salicin 6-phosphate -> 2-(Hydroxymethyl)phenol + D-Glucose 6-phosphate | cytosol | 3.2.1.86 | PNI0006_RS04715 or PNI0006_RS06580 or PNI0006_RS05895 | -
alpha-D-Glucose 6-phosphate ketol-isomerase | D-Glucose 6-phosphate <-> beta-D-glucose 6-phosphate | cytosol | 5.3.1.9 | PNI0006_RS12065 | -
beta-D-Glucose 6-phosphate ketol-isomerase | beta-D-glucose 6-phosphate <-> D-Fructose 6-phosphate | cytosol | 5.3.1.9 | PNI0006_RS12065 | -
Phosphofructokinase | ATP + D-Fructose 6-phosphate -> ADP + D-Fructose 1,6-bisphosphate + H+ | cytosol | 2.7.1.11 | 1159088.3.888_22.peg | -
Fructose-Bisphosphate Aldolase | D-Fructose 1,6-bisphosphate <-> Dihydroxyacetone phosphate + Glyceraldehyde 3-phosphate | cytosol | 4.1.2.13 | 1159088.3.600_5.peg | -
Triose-Phosphate Isomerase | Dihydroxyacetone phosphate <-> Glyceraldehyde 3-phosphate | cytosol | 5.3.1.1 | 1159088.3.1526_45.peg | -
glyceraldehyde-3-phosphate dehydrogenase (NADP+) irreversible | Glyceraldehyde 3-phosphate + H2O + NADP+ -> 3-Phospho-D-glycerate + 2 H+ + NADPH | cytosol | - | PNI0006_RS08515 | -
Phosphoglycerate Kinase | 3-Phospho-D-glycerate + ATP <-> 3-Phospho-D-glyceroyl phosphate + ADP | cytosol | 2.7.2.3 | 1159088.3.506_30.peg | -
Glyceraldehyde-3-Phosphate Dehydrogenase | Glyceraldehyde 3-phosphate + NAD+ + phosphate <-> 3-Phospho-D-glyceroyl phosphate + H+ + NADH | cytosol | 1.2.1.12, 1.2.1.59 | 1159088.3.2038_11.peg | -
D-Glyceraldehyde-3-phosphate:NADP+ oxidoreductase(phosphorylating) | Glyceraldehyde 3-phosphate + NADP+ + phosphate <-> 3-Phospho-D-glyceroyl phosphate + H+ + NADPH | cytosol | 1.2.1.13, 1.2.1.59 | 1159088.3.1115_12.peg | -
Phosphoglycerate Mutase | D-Glycerate 2-phosphate <-> 3-Phospho-D-glycerate | cytosol | 5.4.2.1, 5.4.2.11, 5.4.2.12 | 1159088.3.1609_33.peg | -
Glucose-6-Phosphate Isomerase | D-Glucose 6-phosphate <-> D-Fructose 6-phosphate | cytosol | 5.3.1.9 | 1159088.3.1849_27.peg | -
Phosphoglucomutase | D-Glucose 1-phosphate <-> D-Glucose 6-phosphate | cytosol | 5.4.2.2, 5.4.2.5, 5.4.2.8 | PNI0006_RS10050 | -
Salicin 6 phosphate glucohydrolase | H2O + Salicin 6-phosphate -> 2-(Hydroxymethyl)phenol + beta-D-glucose 6-phosphate | cytosol | 3.2.1.86 | PNI0006_RS04715 or PNI0006_RS06580 or PNI0006_RS05895 | -
Arbutin 6-phosphate glucohydrolase | Arbutin 6-phosphate + H2O -> D-Glucose 6-phosphate + Hydroquinone | cytosol | 3.2.1.86 | PNI0006_RS05895 or PNI0006_RS04715 or PNI0006_RS06580 | -
Arbutin 6-phosphate glucohydrolase | Arbutin 6-phosphate + H2O -> beta-D-glucose 6-phosphate + Hydroquinone | cytosol | 3.2.1.86 | PNI0006_RS04715 or PNI0006_RS06580 or PNI0006_RS05895 | -
Acetyl Coenzyme A Synthetase | Acetate + ATP + CoA -> Acetyl-CoA + AMP + Diphosphate | cytosol | 6.2.1.1 | - | -
pyruvate dehydrogenase (dihydrolipoamide) reversible | S-Acetyldihydrolipoamide + CoA <-> Acetyl-CoA + dihydrolipoamide | cytosol | 2.3.1.12 | PNI0006_RS08630 | -
pyruvate dehydrogenase (dihydrolipoamide dehydrogenase) | dihydrolipoamide + NAD+ -> H+ + lipoamide + NADH | cytosol | 1.8.1.4 | PNI0006_RS08625 or PNI0006_RS10505 | -
alcohol dehydrogenase (ethanol) | Ethanol + NAD+ <-> Acetaldehyde + H+ + NADH | cytosol | 1.1.1.1, 1.1.1.71 | PNI0006_RS11720 or PNI0006_RS13060 or PNI0006_RS04650 | -
6-phospho-beta-glucosidase | 6-Phospho-beta-D-glucosyl-(1,4)-D-glucose + H2O -> D-Glucose 6-phosphate + D-glucose | cytosol | 3.2.1.86 | PNI0006_RS05895 or PNI0006_RS04715 or PNI0006_RS06580 | -
aldose 1-epimerase (glucose), reversible | beta D-glucose <-> D-glucose | cytosol | 5.1.3.3 | PNI0006_RS03625 | -
Hexokinase (D-Glucose:ATP) | ATP + D-glucose -> ADP + D-Glucose 6-phosphate + H+ | cytosol | 2.7.1.1, 2.7.1.2 | PNI0006_RS06315 | -
Enolase | D-Glycerate 2-phosphate <-> H2O + Phosphoenolpyruvate | cytosol | 4.2.1.11 | 1159088.3.1123_3.peg | -
Pyruvate Kinase | ADP + H+ + Phosphoenolpyruvate -> ATP + Pyruvate | cytosol | 2.7.1.40 | 1159088.3.889_36.peg | -
L-Lactate Dehydrogenase | L-lactate + NAD+ <-> H+ + NADH + Pyruvate | cytosol | 1.1.1.27 | PNI0006_RS08875 | -
fructose-1-phosphate kinase | ATP + D-Fructose 1-phosphate -> ADP + D-Fructose 1,6-bisphosphate + H+ | cytosol | 2.7.1.56 | PNI0006_RS07275 and PNI0006_RS08750 | -
glucose-1-phosphate adenylyltransferase | ATP + D-Glucose 1-phosphate + H+ -> ADP alpha-D-glucoside(2-) + Diphosphate | cytosol | 2.7.7.27 | PNI0006_RS08525 and PNI0006_RS08530 | -
ATPD-glucose 6-phosphotransferase | ATP + beta D-glucose -> ADP + beta-D-glucose 6-phosphate + H+ | cytosol | 2.7.1.1 | PNI0006_RS06315 | -
Phosphofructokinase | ATP + D-Tagatose 6-phosphate -> ADP + H+ + D-Tagatose 1,6-biphosphate | cytosol | 2.7.1.11 | (PNI0006_RS07275 and PNI0006_RS08750) or PNI0006_RS07380 | -

Subsystem: Glycolysis/gluconeogenesis